Pathway: Pinene, camphor and geraniol degradation - Rhodococcus sp. DMU1
KEGG pathway rhdm00907
Organism: Rhodococcus sp. DMU1 (Prokaryotes > Bacteria > Actinomycetota > Rhodococcus)
Genes are placed on KEGG's reference pathway by orthology. The organism may not use every step.
Only part of this genome's gene assignments is listed here.
Class: Metabolism > Metabolism of terpenoids and polyketides

Reactions
- 7-Methyl-3-oxo-6-octenoyl-CoA => 5-Methylhex-4-enoyl-CoA. 7-Methyl-3-oxo-6-octenoyl-CoA + CoA <=> 5-Methylhex-4-enoyl-CoA + Acetyl-CoA (R08091, EC 2.3.1.16). Catalysed by acetyl-CoA acyltransferase: HFP48_27375.
- 5-Methyl-3-oxo-4-hexenoyl-CoA => 3-Methylcrotonyl-CoA. 5-Methyl-3-oxo-4-hexenoyl-CoA + CoA <=> 3-Methylcrotonyl-CoA + Acetyl-CoA (R08095, EC 2.3.1.16). Catalysed by acetyl-CoA acyltransferase: HFP48_27375.
- Links (R)-(+)-Citronellal and Citronellate. (R)-(+)-Citronellal + NAD+ + H2O <=> Citronellate + NADH + H+ (R08087, EC 1.2.1.-). Catalysed by citronellol/citronellal dehydrogenase: HFP48_26395.
- Links (S)-(-)-Citronellal and Citronellate. (S)-(-)-Citronellal + NAD+ + H2O <=> Citronellate + NADH + H+ (R08096, EC 1.2.1.-). Catalysed by citronellol/citronellal dehydrogenase: HFP48_26395.
- Links beta-Citronellol and (R)-(+)-Citronellal. beta-Citronellol + NAD+ <=> (R)-(+)-Citronellal + NADH + H+ (R10125, EC 1.1.1.-). Catalysed by citronellol/citronellal dehydrogenase: HFP48_26395.
- Links (-)-Citronellol and (S)-(-)-Citronellal. (-)-Citronellol + NAD+ <=> (S)-(-)-Citronellal + NADH + H+ (R10126, EC 1.1.1.-). Catalysed by citronellol/citronellal dehydrogenase: HFP48_26395.
